A KEGG organism pathway
Organism: Pseudomonas putida F1 (Prokaryotes > Bacteria > other Gammaproteobacteria > Pseudomonas)
Derived from the reference map by orthology, which does not show that the pathway is active here.

## Reaction sequence 1
1) Pyruvate => (S)-2-Acetolactate. (S)-2-Acetolactate + CO2 <=> 2 Pyruvate (R00226, EC 2.2.1.6). Catalysed by acetolactate synthase I/II/III large subunit: Pput_1191, Pput_1484, Pput_2393, Pput_4329, Pput_4544; acetolactate synthase I/III small subunit: Pput_4543.
2) (S)-2-Acetolactate <=> 3-Hydroxy-3-methyl-2-oxobutanoic acid (R05071, EC 1.1.1.86). Catalysed by ketol-acid reductoisomerase: Pput_4542.
3) 3-Hydroxy-3-methyl-2-oxobutanoic acid => (R)-2,3-Dihydroxy-3-methylbutanoate. (R)-2,3-Dihydroxy-3-methylbutanoate + NADP+ <=> 3-Hydroxy-3-methyl-2-oxobutanoic acid + NADPH + H+ (R04440, EC 1.1.1.86). Catalysed by ketol-acid reductoisomerase: Pput_4542.
  Alternative to steps 2-3: (S)-2-Acetolactate => (R)-2,3-Dihydroxy-3-methylbutanoate. (R)-2,3-Dihydroxy-3-methylbutanoate + NADP+ <=> (S)-2-Acetolactate + NADPH + H+ (R04439, EC 1.1.1.86). Catalysed by ketol-acid reductoisomerase: Pput_4542.
4) (R)-2,3-Dihydroxy-3-methylbutanoate => 3-Methyl-2-oxobutanoic acid. (R)-2,3-Dihydroxy-3-methylbutanoate <=> 3-Methyl-2-oxobutanoic acid + H2O (R04441, EC 4.2.1.9). Catalysed by dihydroxy-acid dehydratase: Pput_5002.
5) 3-Methyl-2-oxobutanoic acid <=> L-Valine. L-Valine + 2-Oxoglutarate <=> 3-Methyl-2-oxobutanoic acid + L-Glutamate (R01214, EC 2.6.1.42). Catalysed by branched-chain amino acid aminotransferase: Pput_2264.
6) New starting compound: 2-Oxobutanoate => (S)-2-Aceto-2-hydroxybutanoate. Pyruvate + 2-Oxobutanoate <=> (S)-2-Aceto-2-hydroxybutanoate + CO2 (R08648, EC 2.2.1.6). Catalysed by acetolactate synthase I/II/III large subunit: Pput_1191, Pput_1484, Pput_2393, Pput_4329, Pput_4544; acetolactate synthase I/III small subunit: Pput_4543.
7) (S)-2-Aceto-2-hydroxybutanoate <=> (R)-3-Hydroxy-3-methyl-2-oxopentanoate (R05069, EC 1.1.1.86). Catalysed by ketol-acid reductoisomerase: Pput_4542.
8) (R)-3-Hydroxy-3-methyl-2-oxopentanoate => (R)-2,3-Dihydroxy-3-methylpentanoate. (R)-2,3-Dihydroxy-3-methylpentanoate + NADP+ <=> (R)-3-Hydroxy-3-methyl-2-oxopentanoate + NADPH + H+ (R05068, EC 1.1.1.86). Catalysed by ketol-acid reductoisomerase: Pput_4542.
9) (R)-2,3-Dihydroxy-3-methylpentanoate => (S)-3-Methyl-2-oxopentanoic acid. (R)-2,3-Dihydroxy-3-methylpentanoate <=> (S)-3-Methyl-2-oxopentanoic acid + H2O (R05070, EC 4.2.1.9). Catalysed by dihydroxy-acid dehydratase: Pput_5002.
10) (S)-3-Methyl-2-oxopentanoic acid <=> L-Isoleucine. L-Isoleucine + 2-Oxoglutarate <=> (S)-3-Methyl-2-oxopentanoic acid + L-Glutamate (R02199, EC 2.6.1.42). Catalysed by branched-chain amino acid aminotransferase: Pput_2264.

## Reaction sequence 2
1) L-Aspartate => 4-Phospho-L-aspartate. ATP + L-Aspartate <=> ADP + 4-Phospho-L-aspartate (R00480, EC 2.7.2.4). Catalysed by aspartate kinase: Pput_1442.
2) 4-Phospho-L-aspartate => L-Aspartate 4-semialdehyde. L-Aspartate 4-semialdehyde + Orthophosphate + NADP+ <=> 4-Phospho-L-aspartate + NADPH + H+ (R02291, EC 1.2.1.11). Catalysed by aspartate-semialdehyde dehydrogenase: Pput_3770.
3) L-Aspartate 4-semialdehyde => (2S,4S)-4-Hydroxy-2,3,4,5-tetrahydrodipicolinate. L-Aspartate 4-semialdehyde + Pyruvate <=> (2S,4S)-4-Hydroxy-2,3,4,5-tetrahydrodipicolinate + H2O (R10147, EC 4.3.3.7). Catalysed by 4-hydroxy-tetrahydrodipicolinate synthase: Pput_1267, Pput_2140, Pput_3706, Pput_5282.
4) (2S,4S)-4-Hydroxy-2,3,4,5-tetrahydrodipicolinate => 2,3,4,5-Tetrahydrodipicolinate. 2,3,4,5-Tetrahydrodipicolinate + NAD+ + H2O <=> (2S,4S)-4-Hydroxy-2,3,4,5-tetrahydrodipicolinate + NADH + H+ (R04198, EC 1.17.1.8). Catalysed by 4-hydroxy-tetrahydrodipicolinate reductase: Pput_4591. Alternatively: 2,3,4,5-Tetrahydrodipicolinate + NADP+ + H2O <=> (2S,4S)-4-Hydroxy-2,3,4,5-tetrahydrodipicolinate + NADPH + H+ (R04199, EC 1.17.1.8). Catalysed by 4-hydroxy-tetrahydrodipicolinate reductase: Pput_4591.
5) 2,3,4,5-Tetrahydrodipicolinate => N-Succinyl-2-L-amino-6-oxoheptanedioate. Succinyl-CoA + 2,3,4,5-Tetrahydrodipicolinate + H2O <=> CoA + N-Succinyl-2-L-amino-6-oxoheptanedioate (R04365, EC 2.3.1.117). Catalysed by 2,3,4,5-tetrahydropyridine-2,6-dicarboxylate N-succinyltransferase: Pput_4194.
6) N-Succinyl-2-L-amino-6-oxoheptanedioate => N-Succinyl-LL-2,6-diaminoheptanedioate. N-Succinyl-LL-2,6-diaminoheptanedioate + 2-Oxoglutarate <=> N-Succinyl-2-L-amino-6-oxoheptanedioate + L-Glutamate (R04475, EC 2.6.1.17). Catalysed by acetylornithine/N-succinyldiaminopimelate aminotransferase: Pput_0398; N-succinyldiaminopimelate aminotransferase: Pput_4189.
7) N-Succinyl-LL-2,6-diaminoheptanedioate => LL-2,6-Diaminoheptanedioate. N-Succinyl-LL-2,6-diaminoheptanedioate + H2O <=> Succinate + LL-2,6-Diaminoheptanedioate (R02734, EC 3.5.1.18). Catalysed by succinyl-diaminopimelate desuccinylase: Pput_4199.
8) LL-2,6-Diaminoheptanedioate <=> meso-2,6-Diaminoheptanedioate (R02735, EC 5.1.1.7). Catalysed by diaminopimelate epimerase: Pput_2751, Pput_5137.
9) meso-2,6-Diaminoheptanedioate => L-Lysine. meso-2,6-Diaminoheptanedioate <=> L-Lysine + CO2 (R00451, EC 4.1.1.20). Catalysed by diaminopimelate decarboxylase: Pput_3663, Pput_5136.

## Reaction sequence 3 (genes listed for only part of it)
1) L-Aspartate => 4-Phospho-L-aspartate. Reaction R00480 (Pput_1442), as in step 1 of reaction sequence 2.
2) 4-Phospho-L-aspartate => L-Aspartate 4-semialdehyde. Reaction R02291 (Pput_3770), as in step 2 of reaction sequence 2.
3) L-Aspartate 4-semialdehyde => L-Homoserine. L-Homoserine + NAD+ <=> L-Aspartate 4-semialdehyde + NADH + H+ (R01773, EC 1.1.1.3). Catalysed by homoserine dehydrogenase: Pput_0698, Pput_4251. Alternatively: L-Homoserine + NADP+ <=> L-Aspartate 4-semialdehyde + NADPH + H+ (R01775, EC 1.1.1.3). Catalysed by homoserine dehydrogenase: Pput_0698, Pput_4251.
4) L-Homoserine => O-Succinyl-L-homoserine. Succinyl-CoA + L-Homoserine <=> CoA + O-Succinyl-L-homoserine (R01777, EC 2.3.1.46). Catalysed by homoserine O-acetyltransferase/O-succinyltransferase: Pput_4970.
5) O-Succinyl-L-homoserine => L-Cystathionine. O-Succinyl-L-homoserine + L-Cysteine <=> L-Cystathionine + Succinate (R03260, EC 2.5.1.48). Catalysed by cystathionine gamma-synthase: Pput_0693.
6) From the product of step 3: L-Homoserine => O-Phospho-L-homoserine. ATP + L-Homoserine <=> ADP + O-Phospho-L-homoserine (R01771, EC 2.7.1.39). Catalysed by homoserine kinase type II: Pput_0138.
7) O-Phospho-L-homoserine => L-Cystathionine. Reaction R13363. No gene is listed for this step.
8) L-Cystathionine => L-Homocysteine. L-Cystathionine + H2O <=> L-Homocysteine + Ammonia + Pyruvate (R01286, EC 4.4.1.13). Catalysed by cysteine-S-conjugate beta-lyase: Pput_1519.
9) L-Homocysteine => L-Methionine. 5-Methyltetrahydrofolate + L-Homocysteine <=> Tetrahydrofolate + L-Methionine (R00946, EC 2.1.1.13). Catalysed by 5-methyltetrahydrofolate--homocysteine methyltransferase: Pput_3320. Alternatively: 5-Methyltetrahydropteroyltri-L-glutamate + L-Homocysteine <=> Tetrahydropteroyltri-L-glutamate + L-Methionine (R04405, EC 2.1.1.14). Catalysed by 5-methyltetrahydropteroyltriglutamate--homocysteine methyltransferase: Pput_3054, Pput_4499.

## Reaction sequence 4
1) 5-Phospho-alpha-D-ribose 1-diphosphate => 1-(5-Phospho-D-ribosyl)-ATP. 1-(5-Phospho-D-ribosyl)-ATP + Diphosphate <=> ATP + 5-Phospho-alpha-D-ribose 1-diphosphate (R01071, EC 2.4.2.17). Catalysed by ATP phosphoribosyltransferase: Pput_1004; ATP phosphoribosyltransferase regulatory subunit: Pput_4766.
2) 1-(5-Phospho-D-ribosyl)-ATP => Phosphoribosyl-AMP. 1-(5-Phospho-D-ribosyl)-ATP + H2O <=> Phosphoribosyl-AMP + Diphosphate (R04035, EC 3.6.1.31). Catalysed by phosphoribosyl-ATP pyrophosphohydrolase: Pput_4889.
3) Phosphoribosyl-AMP => 5-(5-Phospho-D-ribosylaminoformimino)-1-(5-phosphoribosyl)-imidazole-4-carboxamide. Phosphoribosyl-AMP + H2O <=> 5-(5-Phospho-D-ribosylaminoformimino)-1-(5-phosphoribosyl)-imidazole-4-carboxamide (R04037, EC 3.5.4.19). Catalysed by phosphoribosyl-AMP cyclohydrolase: Pput_4888.
4) 5-(5-Phospho-D-ribosylaminoformimino)-1-(5-phosphoribosyl)-imidazole-4-carboxamide <=> N-(5'-Phospho-D-1'-ribulosylformimino)-5-amino-1-(5''-phospho-D-ribosyl)-4-imidazolecarboxamide (R04640, EC 5.3.1.16). Catalysed by phosphoribosylformimino-5-aminoimidazole carboxamide ribotide isomerase: Pput_0312.
5) N-(5'-Phospho-D-1'-ribulosylformimino)-5-amino-1-(5''-phospho-D-ribosyl)-4-imidazolecarboxamide => D-erythro-1-(Imidazol-4-yl)glycerol 3-phosphate. N-(5'-Phospho-D-1'-ribulosylformimino)-5-amino-1-(5''-phospho-D-ribosyl)-4-imidazolecarboxamide + L-Glutamine <=> D-erythro-1-(Imidazol-4-yl)glycerol 3-phosphate + 1-(5'-Phosphoribosyl)-5-amino-4-imidazolecarboxamide + L-Glutamate (R04558, EC 4.3.2.10). Catalysed by imidazole glycerol-phosphate synthase subunit HisF: Pput_0313; imidazole glycerol-phosphate synthase subunit HisH: Pput_0310.
6) D-erythro-1-(Imidazol-4-yl)glycerol 3-phosphate => 3-(Imidazol-4-yl)-2-oxopropyl phosphate. D-erythro-1-(Imidazol-4-yl)glycerol 3-phosphate <=> 3-(Imidazol-4-yl)-2-oxopropyl phosphate + H2O (R03457, EC 4.2.1.19). Catalysed by imidazoleglycerol-phosphate dehydratase: Pput_0309.
7) 3-(Imidazol-4-yl)-2-oxopropyl phosphate => L-Histidinol phosphate. L-Histidinol phosphate + 2-Oxoglutarate <=> 3-(Imidazol-4-yl)-2-oxopropyl phosphate + L-Glutamate (R03243, EC 2.6.1.9). Catalysed by histidinol-phosphate aminotransferase: Pput_1006.
8) L-Histidinol phosphate => L-Histidinol. L-Histidinol phosphate + H2O <=> L-Histidinol + Orthophosphate (R03013, EC 3.1.3.15). Catalysed by histidinol-phosphatase: Pput_2557.
9) L-Histidinol => L-Histidinal. L-Histidinol + NAD+ <=> L-Histidinal + NADH + H+ (R03012, EC 1.1.1.23). Catalysed by histidinol dehydrogenase: Pput_1005.
10) L-Histidinal => L-Histidine. L-Histidinal + H2O + NAD+ <=> L-Histidine + NADH + H+ (R01163, EC 1.1.1.23). Catalysed by histidinol dehydrogenase: Pput_1005.

## Reaction sequence 5
1) Phosphoenolpyruvate + D-Erythrose 4-phosphate => 2-Dehydro-3-deoxy-D-arabino-heptonate 7-phosphate. Phosphoenolpyruvate + D-Erythrose 4-phosphate + H2O <=> 2-Dehydro-3-deoxy-D-arabino-heptonate 7-phosphate + Orthophosphate (R01826, EC 2.5.1.54). Catalysed by 3-deoxy-7-phosphoheptulonate synthase: Pput_2644, Pput_3446, Pput_3849.
2) 2-Dehydro-3-deoxy-D-arabino-heptonate 7-phosphate => 3-Dehydroquinate. 2-Dehydro-3-deoxy-D-arabino-heptonate 7-phosphate <=> 3-Dehydroquinate + Orthophosphate (R03083, EC 4.2.3.4). Catalysed by 3-dehydroquinate synthase: Pput_4951.
3) 3-Dehydroquinate => 3-Dehydroshikimate. 3-Dehydroquinate <=> 3-Dehydroshikimate + H2O (R03084, EC 4.2.1.10). Catalysed by 3-dehydroquinate dehydratase II: Pput_0599, Pput_2690, Pput_3288.
4) 3-Dehydroshikimate => Shikimate. Shikimate + NADP+ <=> 3-Dehydroshikimate + NADPH + H+ (R02413, EC 1.1.1.25). Catalysed by shikimate dehydrogenase: Pput_0090, Pput_2691.
5) Shikimate => Shikimate 3-phosphate. ATP + Shikimate <=> ADP + Shikimate 3-phosphate (R02412, EC 2.7.1.71). Catalysed by shikimate kinase: Pput_4952.
6) Shikimate 3-phosphate => 5-O-(1-Carboxyvinyl)-3-phosphoshikimate. Phosphoenolpyruvate + Shikimate 3-phosphate <=> Orthophosphate + 5-O-(1-Carboxyvinyl)-3-phosphoshikimate (R03460, EC 2.5.1.19). Catalysed by cyclohexadieny/prephenate dehydrogenase / 3-phosphoshikimate 1-carboxyvinyltransferase: Pput_3944.
7) 5-O-(1-Carboxyvinyl)-3-phosphoshikimate => Chorismate. 5-O-(1-Carboxyvinyl)-3-phosphoshikimate <=> Chorismate + Orthophosphate (R01714, EC 4.2.3.5). Catalysed by chorismate synthase: Pput_3880.

## Reaction sequence 6
1) Chorismate => Anthranilate. Chorismate + Ammonia <=> Anthranilate + Pyruvate + H2O (R00985, EC 4.1.3.27). Catalysed by anthranilate synthase component I: Pput_0451; anthranilate synthase component II: Pput_0453. Alternatively: Chorismate + L-Glutamine <=> Anthranilate + Pyruvate + L-Glutamate (R00986, EC 4.1.3.27). Catalysed by anthranilate synthase component I: Pput_0451; anthranilate synthase component II: Pput_0453.
2) Anthranilate => N-(5-Phospho-D-ribosyl)anthranilate. N-(5-Phospho-D-ribosyl)anthranilate + Diphosphate <=> Anthranilate + 5-Phospho-alpha-D-ribose 1-diphosphate (R01073, EC 2.4.2.18). Catalysed by anthranilate phosphoribosyltransferase: Pput_0454.
3) N-(5-Phospho-D-ribosyl)anthranilate <=> 1-(2-Carboxyphenylamino)-1-deoxy-D-ribulose 5-phosphate (R03509, EC 5.3.1.24). Catalysed by phosphoribosylanthranilate isomerase: Pput_3766.
4) 1-(2-Carboxyphenylamino)-1-deoxy-D-ribulose 5-phosphate => Indoleglycerol phosphate. 1-(2-Carboxyphenylamino)-1-deoxy-D-ribulose 5-phosphate <=> Indoleglycerol phosphate + CO2 + H2O (R03508, EC 4.1.1.48). Catalysed by indole-3-glycerol phosphate synthase: Pput_0455.
5) Indoleglycerol phosphate => L-Tryptophan. L-Serine + Indoleglycerol phosphate <=> L-Tryptophan + D-Glyceraldehyde 3-phosphate + H2O (R02722, EC 4.2.1.20). Catalysed by tryptophan synthase alpha chain: Pput_0097; tryptophan synthase beta chain: Pput_0098.

## Reaction sequence 7
1) L-Glutamate => N-Acetyl-L-glutamate. Acetyl-CoA + L-Glutamate <=> CoA + N-Acetyl-L-glutamate (R00259, EC 2.3.1.1). Catalysed by glutamate N-acetyltransferase / amino-acid N-acetyltransferase: Pput_4378; amino-acid N-acetyltransferase: Pput_5092.
2) N-Acetyl-L-glutamate => N-Acetyl-L-glutamate 5-phosphate. ATP + N-Acetyl-L-glutamate <=> ADP + N-Acetyl-L-glutamate 5-phosphate (R02649, EC 2.7.2.8). Catalysed by acetylglutamate kinase: Pput_5198.
3) N-Acetyl-L-glutamate 5-phosphate => N-Acetyl-L-glutamate 5-semialdehyde. N-Acetyl-L-glutamate 5-semialdehyde + Orthophosphate + NADP+ <=> N-Acetyl-L-glutamate 5-phosphate + NADPH + H+ (R03443, EC 1.2.1.38). Catalysed by N-acetyl-gamma-glutamyl-phosphate reductase: Pput_0465, Pput_2100.
4) N-Acetyl-L-glutamate 5-semialdehyde => N-Acetylornithine. N-Acetylornithine + 2-Oxoglutarate <=> N-Acetyl-L-glutamate 5-semialdehyde + L-Glutamate (R02283, EC 2.6.1.11). Catalysed by acetylornithine/N-succinyldiaminopimelate aminotransferase: Pput_0398.
5) N-Acetylornithine => L-Ornithine. N-Acetylornithine + H2O <=> Acetate + L-Ornithine (R00669, EC 3.5.1.16). Catalysed by acetylornithine deacetylase: Pput_2203, Pput_5093. Alternatively: N-Acetylornithine + L-Glutamate <=> L-Ornithine + N-Acetyl-L-glutamate (R02282, EC 2.3.1.35). Catalysed by glutamate N-acetyltransferase / amino-acid N-acetyltransferase: Pput_4378.

## Reaction sequence 8
1) Glycerone phosphate <=> D-Glyceraldehyde 3-phosphate. D-Glyceraldehyde 3-phosphate <=> Glycerone phosphate (R01015, EC 5.3.1.1). Catalysed by triosephosphate isomerase (TIM): Pput_4581.
2) D-Glyceraldehyde 3-phosphate <=> 3-Phospho-D-glyceroyl phosphate. D-Glyceraldehyde 3-phosphate + Orthophosphate + NAD+ <=> 3-Phospho-D-glyceroyl phosphate + NADH + H+ (R01061, EC 1.2.1.12). Catalysed by glyceraldehyde 3-phosphate dehydrogenase (phosphorylating): Pput_1047, Pput_3593.
3) 3-Phospho-D-glyceroyl phosphate <=> 3-Phospho-D-glycerate. ATP + 3-Phospho-D-glycerate <=> ADP + 3-Phospho-D-glyceroyl phosphate (R01512, EC 2.7.2.3). Catalysed by phosphoglycerate kinase: Pput_4836.
4) 3-Phospho-D-glycerate <=> 2-Phospho-D-glycerate. 2-Phospho-D-glycerate <=> 3-Phospho-D-glycerate (R01518, EC 5.4.2.12). Catalysed by 2,3-bisphosphoglycerate-independent phosphoglycerate mutase: Pput_4929.
5) 2-Phospho-D-glycerate <=> Phosphoenolpyruvate. 2-Phospho-D-glycerate <=> Phosphoenolpyruvate + H2O (R00658, EC 4.2.1.11). Catalysed by enolase 1/2/3: Pput_1850, Pput_4165.
6) Phosphoenolpyruvate => Pyruvate. ATP + Pyruvate <=> ADP + Phosphoenolpyruvate (R00200, EC 2.7.1.40). Catalysed by pyruvate kinase: Pput_1568, Pput_1849, Pput_4362.

## Reaction sequence 9
1) D-Fructose 6-phosphate + D-Glyceraldehyde 3-phosphate <=> D-Erythrose 4-phosphate + D-Xylulose 5-phosphate (R01067, EC 2.2.1.1). Catalysed by transketolase: Pput_4838, Pput_5275, Pput_5276.
2) D-Erythrose 4-phosphate + D-Fructose 6-phosphate <=> Sedoheptulose 7-phosphate + D-Glyceraldehyde 3-phosphate. Sedoheptulose 7-phosphate + D-Glyceraldehyde 3-phosphate <=> D-Erythrose 4-phosphate + D-Fructose 6-phosphate (R08575, EC 2.2.1.2). Catalysed by transaldolase: Pput_3574.
3) Sedoheptulose 7-phosphate + D-Glyceraldehyde 3-phosphate <=> D-Ribose 5-phosphate + D-Xylulose 5-phosphate (R01641, EC 2.2.1.1). Catalysed by transketolase: Pput_4838, Pput_5275, Pput_5276.
4) D-Xylulose 5-phosphate <=> D-Ribulose 5-phosphate. D-Ribulose 5-phosphate <=> D-Xylulose 5-phosphate (R01529, EC 5.1.3.1). Catalysed by ribulose-phosphate 3-epimerase: Pput_0449.
5) D-Ribulose 5-phosphate <=> D-Ribose 5-phosphate. D-Ribose 5-phosphate <=> D-Ribulose 5-phosphate (R01056, EC 5.3.1.6). Catalysed by ribose 5-phosphate isomerase A: Pput_5057.

## Reaction sequence 10
1) 3-Phospho-D-glycerate <=> 3-Phosphonooxypyruvate. 3-Phospho-D-glycerate + NAD+ <=> 3-Phosphonooxypyruvate + NADH + H+ (R01513, EC 1.1.1.95). Catalysed by D-3-phosphoglycerate dehydrogenase / 2-oxoglutarate reductase: Pput_1368, Pput_3187, Pput_5062.
2) 3-Phosphonooxypyruvate <=> O-Phospho-L-serine. O-Phospho-L-serine + 2-Oxoglutarate <=> 3-Phosphonooxypyruvate + L-Glutamate (R04173, EC 2.6.1.52). Catalysed by phosphoserine aminotransferase: Pput_3946.
3) O-Phospho-L-serine => L-Serine. O-Phospho-L-serine + H2O <=> L-Serine + Orthophosphate (R00582, EC 3.1.3.3). Catalysed by phosphoserine phosphatase: Pput_4785.

## Reaction sequence 11
1) Chorismate <=> Prephenate (R01715, EC 5.4.99.5). Catalysed by chorismate mutase: Pput_4921; chorismate mutase / prephenate dehydratase: Pput_3945.
2) Prephenate => Phenylpyruvate. Prephenate <=> Phenylpyruvate + H2O + CO2 (R01373, EC 4.2.1.51). Catalysed by chorismate mutase / prephenate dehydratase: Pput_3945.
3) Phenylpyruvate => L-Phenylalanine. L-Phenylalanine + 2-Oxoglutarate <=> Phenylpyruvate + L-Glutamate (R00694, EC 2.6.1.57, 2.6.1.9). Catalysed by histidinol-phosphate aminotransferase: Pput_1006; aromatic-amino-acid transaminase: Pput_2182, Pput_3787.

## Reaction sequence 12
1) Chorismate => Prephenate. Reaction R01715 (Pput_4921, Pput_3945), as in step 1 of reaction sequence 11.
2) Prephenate => L-Arogenate. Oxaloacetate + L-Arogenate <=> L-Aspartate + Prephenate (R01731, EC 2.6.1.57). Catalysed by aromatic-amino-acid transaminase: Pput_2182, Pput_3787.
3) L-Arogenate => L-Tyrosine. L-Arogenate + NAD+ <=> L-Tyrosine + CO2 + NADH + H+ (R00732, EC 1.3.1.43). Catalysed by cyclohexadieny/prephenate dehydrogenase / 3-phosphoshikimate 1-carboxyvinyltransferase: Pput_3944.

## Reaction sequence 13
1) Oxaloacetate + Acetyl-CoA => Citrate. Citrate + CoA <=> Acetyl-CoA + H2O + Oxaloacetate (R00351, EC 2.3.3.1, 2.3.3.5). Catalysed by citrate synthase: Pput_1660; 2-methylcitrate synthase: Pput_3435.
2) Citrate => Isocitrate. Citrate <=> cis-Aconitate + H2O (R01325, EC 4.2.1.3). Catalysed by aconitate hydratase: Pput_3627; aconitate hydratase 2 / 2-methylisocitrate dehydratase: Pput_3431. Then: Isocitrate <=> cis-Aconitate + H2O (R01900, EC 4.2.1.3). Catalysed by aconitate hydratase: Pput_3627; aconitate hydratase 2 / 2-methylisocitrate dehydratase: Pput_3431. Alternatively: Citrate <=> Isocitrate (R01324, EC 4.2.1.3). Catalysed by aconitate hydratase: Pput_3627; aconitate hydratase 2 / 2-methylisocitrate dehydratase: Pput_3431.
3) Isocitrate => 2-Oxoglutarate. Isocitrate + NADP+ <=> Oxalosuccinate + NADPH + H+ (R01899, EC 1.1.1.42). Catalysed by isocitrate dehydrogenase: Pput_1821, Pput_1822. Then: Oxalosuccinate <=> 2-Oxoglutarate + CO2 (R00268, EC 1.1.1.42). Catalysed by isocitrate dehydrogenase: Pput_1821, Pput_1822. Alternatively: Isocitrate + NADP+ <=> 2-Oxoglutarate + CO2 + NADPH + H+ (R00267, EC 1.1.1.42). Catalysed by isocitrate dehydrogenase: Pput_1821, Pput_1822.

## Reaction sequence 14
1) L-Glutamate => L-Glutamyl 5-phosphate. ATP + L-Glutamate <=> ADP + L-Glutamyl 5-phosphate (R00239, EC 2.7.2.11). Catalysed by glutamate 5-kinase: Pput_0723.
2) L-Glutamyl 5-phosphate => L-Glutamate 5-semialdehyde. L-Glutamate 5-semialdehyde + Orthophosphate + NADP+ <=> L-Glutamyl 5-phosphate + NADPH + H+ (R03313, EC 1.2.1.41). Catalysed by glutamate-5-semialdehyde dehydrogenase: Pput_4686.
3) L-Glutamate 5-semialdehyde => (S)-1-Pyrroline-5-carboxylate. L-Glutamate 5-semialdehyde <=> (S)-1-Pyrroline-5-carboxylate + H2O (R03314). Non-enzymatic.
4) (S)-1-Pyrroline-5-carboxylate => L-Proline. L-Proline + NADP+ <=> (S)-1-Pyrroline-5-carboxylate + NADPH + H+ (R01251, EC 1.5.1.2). Catalysed by pyrroline-5-carboxylate reductase: Pput_4968.

## Reaction sequence 15
1) Carbamoyl phosphate + L-Ornithine => L-Citrulline. Carbamoyl phosphate + L-Ornithine <=> Orthophosphate + L-Citrulline (R01398, EC 2.1.3.3). Catalysed by ornithine carbamoyltransferase: Pput_1037, Pput_1120.
2) L-Citrulline + L-Aspartate => N-(L-Arginino)succinate. ATP + L-Citrulline + L-Aspartate <=> AMP + Diphosphate + N-(L-Arginino)succinate (R01954, EC 6.3.4.5). Catalysed by argininosuccinate synthase: Pput_1129.
3) N-(L-Arginino)succinate => L-Arginine + Fumarate. N-(L-Arginino)succinate <=> Fumarate + L-Arginine (R01086, EC 4.3.2.1). Catalysed by argininosuccinate lyase: Pput_0206.

## Reaction sequence 16
1) L-Serine => O-Acetyl-L-serine. L-Serine + Acetyl-CoA <=> O-Acetyl-L-serine + CoA (R00586, EC 2.3.1.30). Catalysed by serine O-acetyltransferase: Pput_0243, Pput_0870, Pput_1149, Pput_2578.
2) O-Acetyl-L-serine + Hydrogen sulfide => L-Cysteine. O-Acetyl-L-serine + Hydrogen sulfide <=> L-Cysteine + Acetate (R00897, EC 2.5.1.47). Catalysed by cysteine synthase: Pput_1318.

## Reaction sequence 17
1) Chorismate => Prephenate. Reaction R01715 (Pput_4921, Pput_3945), as in step 1 of reaction sequence 11.
2) Prephenate => 3-(4-Hydroxyphenyl)pyruvate. Prephenate + NAD+ <=> 3-(4-Hydroxyphenyl)pyruvate + CO2 + NADH + H+ (R01728, EC 1.3.1.12). Catalysed by cyclohexadieny/prephenate dehydrogenase / 3-phosphoshikimate 1-carboxyvinyltransferase: Pput_3944.
3) 3-(4-Hydroxyphenyl)pyruvate => L-Tyrosine. L-Tyrosine + 2-Oxoglutarate <=> 3-(4-Hydroxyphenyl)pyruvate + L-Glutamate (R00734, EC 2.6.1.57, 2.6.1.9). Catalysed by histidinol-phosphate aminotransferase: Pput_1006; aromatic-amino-acid transaminase: Pput_2182, Pput_3787.

## Reaction sequence 18 (genes listed for only part of it)
1) Pyruvate => (R)-2-Methylmalate. Reaction R07399. No gene is listed for this step.
2) (R)-2-Methylmalate => 2-Methylmaleate. (R)-2-Methylmalate <=> 2-Methylmaleate + H2O (R03896, EC 4.2.1.35). Catalysed by 3-isopropylmalate/(R)-2-methylmalate dehydratase large subunit: Pput_3774, Pput_5022; 3-isopropylmalate/(R)-2-methylmalate dehydratase small subunit: Pput_3773, Pput_5021.
3) 2-Methylmaleate => D-erythro-3-Methylmalate. 2-Methylmaleate + H2O <=> D-erythro-3-Methylmalate (R03898, EC 4.2.1.35). Catalysed by 3-isopropylmalate/(R)-2-methylmalate dehydratase large subunit: Pput_3774, Pput_5022; 3-isopropylmalate/(R)-2-methylmalate dehydratase small subunit: Pput_3773, Pput_5021.
4) D-erythro-3-Methylmalate => 2-Oxobutanoate. 2-Oxobutanoate + CO2 + NADH + H+ <=> D-erythro-3-Methylmalate + NAD+ (R00994, EC 1.1.1.85). Catalysed by 3-isopropylmalate dehydrogenase: Pput_3771.

## Further reactions
  N-Acetyl-L-citrulline => L-Citrulline. N-Acetyl-L-citrulline + H2O <=> Acetate + L-Citrulline (R09107, EC 3.5.1.16). Catalysed by acetylornithine deacetylase: Pput_2203, Pput_5093.
  L-Threonine => 2-Oxobutanoate. L-Threonine <=> 2-Oxobutanoate + Ammonia (R00996, EC 4.3.1.19). Catalysed by threonine dehydratase: Pput_2318, Pput_2525, Pput_5056; L-serine/L-threonine ammonia-lyase: Pput_2762.
  L-Methionine => S-Adenosyl-L-methionine. Orthophosphate + Diphosphate + S-Adenosyl-L-methionine <=> ATP + L-Methionine + H2O (R00177, EC 2.5.1.6). Catalysed by S-adenosylmethionine synthetase: Pput_4840.
  S-Adenosyl-L-homocysteine => S-Ribosyl-L-homocysteine. S-Adenosyl-L-homocysteine + H2O <=> S-Ribosyl-L-homocysteine + Adenine (R00194, EC 3.2.2.9). Catalysed by adenosylhomocysteine nucleosidase: Pput_2507.
  L-Cystathionine => L-Cysteine. L-Cystathionine + H2O <=> L-Cysteine + Ammonia + 2-Oxobutanoate (R01001, EC 4.4.1.1). Catalysed by cystathionine gamma-lyase: Pput_1294.
  O-Phospho-L-homoserine => L-Threonine. O-Phospho-L-homoserine + H2O <=> L-Threonine + Orthophosphate (R01466, EC 4.2.3.1). Catalysed by threonine synthase: Pput_0696, Pput_4250.
  D-Fructose 1,6-bisphosphate <=> D-Glyceraldehyde 3-phosphate. D-Fructose 1,6-bisphosphate <=> Glycerone phosphate + D-Glyceraldehyde 3-phosphate (R01068, EC 4.1.2.13). Catalysed by fructose-bisphosphate aldolase, class II: Pput_4833.
  L-Arogenate => L-Phenylalanine. L-Arogenate <=> L-Phenylalanine + H2O + CO2 (R00691, EC 4.2.1.51). Catalysed by chorismate mutase / prephenate dehydratase: Pput_3945.
  D-Ribose 5-phosphate => 5-Phospho-alpha-D-ribose 1-diphosphate. ATP + D-Ribose 5-phosphate <=> AMP + 5-Phospho-alpha-D-ribose 1-diphosphate (R01049, EC 2.7.6.1). Catalysed by ribose-phosphate pyrophosphokinase: Pput_0756, Pput_3009.
  L-Aspartate 4-semialdehyde => L-2,4-Diaminobutanoate. L-Glutamate + L-Aspartate 4-semialdehyde <=> 2-Oxoglutarate + L-2,4-Diaminobutanoate (R06977, EC 2.6.1.76). Catalysed by diaminobutyrate-2-oxoglutarate transaminase: Pput_1640.
  Pyruvate => Oxaloacetate. ATP + Pyruvate + HCO3- <=> ADP + Orthophosphate + Oxaloacetate (R00344, EC 6.4.1.1). Catalysed by pyruvate carboxylase subunit A: Pput_5256; pyruvate carboxylase subunit B: Pput_5255.
  3-Methyl-2-oxobutanoic acid => alpha-Isopropylmalate. alpha-Isopropylmalate + CoA <=> Acetyl-CoA + 3-Methyl-2-oxobutanoic acid + H2O (R01213, EC 2.3.3.13). Catalysed by 2-isopropylmalate synthase: Pput_1065.
  alpha-Isopropylmalate => (2R,3S)-3-Isopropylmalate. (2R,3S)-3-Isopropylmalate <=> alpha-Isopropylmalate (R10170, EC 4.2.1.33). Catalysed by 3-isopropylmalate/(R)-2-methylmalate dehydratase large subunit: Pput_3774, Pput_5022; 3-isopropylmalate/(R)-2-methylmalate dehydratase small subunit: Pput_3773, Pput_5021.
  (2R,3S)-3-Isopropylmalate => 4-Methyl-2-oxopentanoate. (2R,3S)-3-Isopropylmalate + NAD+ <=> 4-Methyl-2-oxopentanoate + CO2 + NADH + H+ (R10052, EC 1.1.1.85). Catalysed by 3-isopropylmalate dehydrogenase: Pput_3771.
  L-Aspartate => L-Asparagine. ATP + L-Aspartate + L-Glutamine + H2O <=> AMP + Diphosphate + L-Asparagine + L-Glutamate (R00578, EC 6.3.5.4). Catalysed by asparagine synthase (glutamine-hydrolysing): Pput_3964.
  L-Glutamate => L-Glutamine. ATP + L-Glutamate + Ammonia <=> ADP + Orthophosphate + L-Glutamine (R00253, EC 6.3.1.2). Catalysed by glutamine synthetase: Pput_1342, Pput_1455, Pput_2566, Pput_3559, Pput_4920, Pput_5090, Pput_5091, Pput_5208.
  L-Glutamine => L-Glutamate. 2 L-Glutamate + NADP+ <=> L-Glutamine + 2-Oxoglutarate + NADPH + H+ (R00114, EC 1.4.1.13). Catalysed by glutamate synthase (NADPH) large chain: Pput_4949; glutamate synthase (NADPH) small chain: Pput_4948.
  L-Threonine <=> Glycine. L-Threonine <=> Glycine + Acetaldehyde (R00751, EC 4.1.2.48). Catalysed by threonine aldolase: Pput_0343.
  Glycine <=> L-Serine. 5,10-Methylenetetrahydrofolate + Glycine + H2O <=> Tetrahydrofolate + L-Serine (R00945, EC 2.1.2.1). Catalysed by glycine hydroxymethyltransferase: Pput_0344, Pput_0702.
  L-Serine => Pyruvate. L-Serine <=> Pyruvate + Ammonia (R00220, EC 4.3.1.17, 4.3.1.19). Catalysed by L-serine dehydratase: Pput_0317, Pput_1024, Pput_2570; threonine dehydratase: Pput_2318, Pput_2525, Pput_5056; L-serine/L-threonine ammonia-lyase: Pput_2762.
  L-Ornithine => L-Proline. L-Ornithine <=> L-Proline + Ammonia (R00671, EC 4.3.1.12). Catalysed by ornithine cyclodeaminase: Pput_2240.
  2-Oxoglutarate <=> L-Glutamate. L-Alanine + 2-Oxoglutarate <=> Pyruvate + L-Glutamate (R00258, EC 2.6.1.2). Catalysed by alanine-synthesizing transaminase: Pput_3843.
  (S)-1-Pyrroline-5-carboxylate => L-Proline. L-Proline + NAD+ <=> (S)-1-Pyrroline-5-carboxylate + NADH + H+ (R01248, EC 1.5.1.2). Catalysed by pyrroline-5-carboxylate reductase: Pput_4968.
  O-Phospho-L-serine => L-Cysteine. O-Phospho-L-serine + Hydrogen sulfide <=> L-Cysteine + Orthophosphate (R07274, EC 2.5.1.47). Catalysed by cysteine synthase: Pput_1318.
  L-Phenylalanine => L-Tyrosine. Tetrahydrobiopterin + L-Phenylalanine + Oxygen <=> Dihydrobiopterin + L-Tyrosine + H2O (R01795, EC 1.14.16.1). Catalysed by phenylalanine-4-hydroxylase: Pput_1424.
  O-Acetyl-L-serine => S-Sulfo-L-cysteine. O-Acetyl-L-serine + Thiosulfate <=> S-Sulfo-L-cysteine + Acetate (R03132, EC 2.5.1.144). Catalysed by S-sulfo-L-cysteine synthase (O-acetyl-L-serine-dependent): Pput_4064.
  L-Histidinol => L-Histidine. L-Histidinol + 2 NAD+ + H2O <=> L-Histidine + 2 NADH + 2 H+ (R01158, EC 1.1.1.23). Catalysed by histidinol dehydrogenase: Pput_1005.
  L-Leucine <=> 4-Methyl-2-oxopentanoate. L-Leucine + 2-Oxoglutarate <=> 4-Methyl-2-oxopentanoate + L-Glutamate (R01090, EC 2.6.1.42). Catalysed by branched-chain amino acid aminotransferase: Pput_2264.

This pathway is Biosynthesis of amino acids - Pseudomonas putida F1.
KEGG pathway ppf01230
Class: Pathway map

## Modules complete in this genome
  Valine/isoleucine biosynthesis, pyruvate => valine / 2-oxobutanoate => isoleucine (M00019)
  Serine biosynthesis, glycerate-3P => serine (M00020)
  Cysteine biosynthesis, serine => cysteine (M00021)
  Shikimate pathway, phosphoenolpyruvate + erythrose-4P => chorismate (M00022)
  Tryptophan biosynthesis, chorismate => tryptophan (M00023)
  Phenylalanine biosynthesis, chorismate => phenylpyruvate => phenylalanine (M00024)
  Histidine biosynthesis, PRPP => histidine (M00026)
  Ornithine biosynthesis, glutamate => ornithine (M00028)
  Tyrosine biosynthesis, chorismate => arogenate => tyrosine (M00040)
  Citrate cycle, first carbon oxidation, oxaloacetate => 2-oxoglutarate (M00010)
  Glycolysis, core module involving three-carbon compounds (M00002)
  PRPP biosynthesis, ribose-5P => PRPP (M00005)
  Pentose phosphate pathway, non-oxidative phase, fructose-6P => ribose-5P (M00007)
  Proline biosynthesis, glutamate => proline (M00015)
  Lysine biosynthesis, succinyl-DAP pathway, aspartate => lysine (M00016)
  Methionine biosynthesis, aspartate => homoserine => methionine (M00017)
  Threonine biosynthesis, aspartate => homoserine => threonine (M00018)
  Isoleucine biosynthesis, threonine => 2-oxobutanoate => isoleucine (M00570)
  Leucine biosynthesis, 2-oxoisovalerate => 2-oxoisocaproate (M00432)
  Arginine biosynthesis, ornithine => arginine (M00844)
